Gut microbiome atlas model msp_0308: Histidine metabolism
Organism: [Clostridium] saccharolyticum 2 (metagenomic species pangenome msp_0308)
11 reactions.
The model file names no subsystems; reactions are grouped by the subsystem or pathway that their identifiers have in BiGG, VMH, KEGG or MetaCyc, so a group may be only a fragment of its pathway.

1. L-Histidine ammonia-lyase (rxn00867), EC 4.3.1.3
   L-Histidine <=> NH3 + Urocanate  (cytosol)

2. 4-imidazolone-5-propanoate amidohydrolase (rxn01642), EC 3.5.2.7
   H2O + 4-Imidazolone-5-propanoate => N-Formimino-L-glutamate  (cytosol)

3. 5-Formiminotetrahydrofolate:L-glutamate N-formiminotransferase (rxn01641), EC 2.1.2.5
   L-Glutamate + 5-Formiminotetrahydrofolate <=> Tetrahydrofolate + N-Formimino-L-glutamate  (cytosol)

4. 4,5-Dihydro-4-oxo-5-imidazolepropanoate hydro-lyase (rxn02085), EC 4.2.1.49
   4-Imidazolone-5-propanoate => H2O + Urocanate  (cytosol)

5. L-Histidinol-phosphate phosphohydrolase (rxn02160), EC 3.1.3.15
   H2O + L-histidinol-phosphate => Phosphate + H+ + L-Histidinol  (cytosol)

6. 5-Amino-2-oxopentanoate:2-oxoglutarate aminotransferase (rxn02320), EC 2.6.1.9
   2-Oxoglutarate + L-histidinol-phosphate <=> L-Glutamate + imidazole acetol-phosphate  (cytosol)

7. Phosphoribosyl-ATP pyrophosphohydrolase (rxn02834), EC 3.6.1.31
   H2O + Phosphoribosyl-ATP => PPi + Phosphoribosyl-AMP  (cytosol)

8. 1-(5-phospho-D-ribosyl)-AMP 1,6-hydrolase (rxn02835), EC 3.5.4.19
   H2O + Phosphoribosyl-AMP <=> phosphoribosylformiminoaicar-phosphate  (cytosol)

9. Imidazole acetaldehyde:NAD+ oxidoreductase (rxn02853), EC 1.2.1.3
   H2O + NAD + Imidazole acetaldehyde => NADH + 2 H+ + 4-Imidazoleacetate  (cytosol)

10. Imidazole-glycerol-3-phosphate synthase (rxn03135), EC 2.4.2.-, 4.1.3.-, 4.3.2.10
   L-Glutamine + phosphoribulosylformimino-AICAR-phosphate => L-Glutamate + H+ + D-erythro-imidazol-glycerol-phosphate + AICAR  (cytosol)

11. D-erythro-1-(Imidazol-4-yl)glycerol 3-phosphate hydro-lyase (rxn02473), EC 4.2.1.19
   D-erythro-imidazol-glycerol-phosphate => H2O + imidazole acetol-phosphate  (cytosol)